One subsystem of AGORA2 Escherichia coli KTE8, a genome-scale metabolic model of Escherichia coli KTE8, version 2.01: 12 reactions and 21 genes.

1. D-Glutamate hydro-lyase (cyclizing)
   D-Glutamate ⇌ 5-Oxo-D-proline + H2O  (cytosol)
   Genes: WCI_RS10175

2. glutamate racemase, EC 5.1.1.3
   D-Glutamate ⇌ L-glutamate  (cytosol)
   Genes: 1169328.3.4412.peg

3. 4-aminobutyrate transaminase, EC 2.6.1.19
   4-Aminobutanoate + 2-Oxoglutarate ⇌ L-glutamate + Succinic semialdehyde  (cytosol)
   Genes: WCI_RS10055

4. L-Alanine Transaminase, EC 2.6.1.2
   2-Oxoglutarate + L-alanine ⇌ L-glutamate + Pyruvate  (cytosol)
   Genes: 1169328.3.2555.peg

5. ATP:L-glutamate 1-phosphotransferase
   ATP + L-glutamate + H+ ⇌ ADP + L-Glutamyl 1-phosphate  (cytosol)
   Genes: WCI_RS08650 or WP_000111269.1

6. Glutamine Synthetase, EC 6.3.1.2
   ATP + L-glutamate + Ammonium → ADP + L-glutamine + H+ + phosphate  (cytosol)
   Genes: 1169328.3.4305_18.peg

7. glutaminase, EC 1.4.1.13, 1.4.7.1, 3.5.1.2, 3.5.1.38, 4.3.3.6, 6.3.4.2, 6.3.5.2, 6.3.5.4, 6.3.5.5
   L-glutamine + H2O → L-glutamate + Ammonium  (cytosol)
   Genes: 1169328.3.1720.peg or 1169328.3.602.peg

8. Glutamate Decarboxylase, EC 4.1.1.15
   L-glutamate + H+ → 4-Aminobutanoate + CO2  (cytosol)
   Genes: (WCI_RS15555 or WCI_RS05075) or (WP_001295380.1 or WP_000978670.1)

9. L-Glutamate:NADP+ oxidoreductase (transaminating), EC 1.4.1.13
   2 L-glutamate + NADP+ ⇌ 2-Oxoglutarate + L-glutamine + H+ + NADPH  (cytosol)
   Genes: WCI_RS06610 and (WCI_RS10115 or WCI_RS06605)

10. glutamate synthase (NADH2), EC 1.4.1.13
   2-Oxoglutarate + L-glutamine + H+ + NADH → 2 L-glutamate + NAD+  (cytosol)
   Genes: 1169328.3.2709_2.peg or 1169328.3.3112_2.peg or 1169328.3.3605_1.peg or 1169328.3.3606_2.peg

11. 1-pyrroline-5-carboxylate dehydrogenase, EC 1.5.1.12
   1-Pyrroline-5-carboxylate + 2 H2O + NAD+ → L-glutamate + H+ + NADH  (cytosol)
   Genes: WCI_RS18380

12. 1-pyrroline-5-carboxylate dehydrogenase, EC 1.5.1.12
   L-Glutamate 5-semialdehyde + H2O + NAD+ → L-glutamate + 2 H+ + NADH  (cytosol)
   Genes: WCI_RS18380

Subsystem: Glutamate metabolism